One subsystem of iECP_1309 (pascalaldo/bigg_models_data), a genome-scale metabolic model of an organism or community that the file does not name: 228 reactions and 179 genes.
The model file names no subsystems; reactions are grouped by the subsystem or pathway that their identifiers have in BiGG, VMH, KEGG or MetaCyc, so a group may be only a fragment of its pathway.

reaction | equation | compartment | EC | gene rule | PMID
acyl-carrier protein synthase | apoprotein + CoA => acyl carrier protein + H+ + Adenosine 3',5'-bisphosphate | cytosol | 2.7.8.7 | ECP_3570 or ECP_2565 | -
4-amino-4-deoxychorismate synthase | chorismate + L-Glutamine => 4-amino-4-deoxychorismate + L-Glutamate | cytosol | 2.6.1.85 | ECP_3451 and ECP_1755 | -
4-aminobenzoate synthase | 4-amino-4-deoxychorismate => 4-Aminobenzoate + H+ + Pyruvate | cytosol | 4.1.3.38 | ECP_1088 | -
dihydropteroate synthase | 4-Aminobenzoate + 6-hydroxymethyl-dihydropterin pyrophosphate => Dihydropteroate + Diphosphate | cytosol | 2.5.1.15 | ECP_3264 | -
dihydrofolate synthase | ATP + Dihydropteroate + L-Glutamate => ADP + 7,8-Dihydrofolate + H+ + Phosphate | cytosol | 6.3.2.12, 6.3.2.17 | ECP_2354 | -
dihydrofolate reductase | 7,8-Dihydrofolate + H+ + NADPH <=> NADP+ + 5,6,7,8-Tetrahydrofolate | cytosol | 1.5.1.3 | ECP_1550 or ECP_0048 | -
1-deoxy-D-xylulose 5-phosphate synthase | Glyceraldehyde 3-phosphate + H+ + Pyruvate => CO2 + 1-deoxy-D-xylulose 5-phosphate | cytosol | 2.2.1.7 | ECP_0479 | -
1-deoxy-D-xylulose reductoisomerase | 1-deoxy-D-xylulose 5-phosphate + H+ + NADPH => 2-C-methyl-D-erythritol 4-phosphate + NADP+ | cytosol | 1.1.1.267 | ECP_0181 | -
2-C-methyl-D-erythritol 4-phosphate cytidylyltransferase | 2-C-methyl-D-erythritol 4-phosphate + CTP + H+ => 4-(cytidine 5'-diphospho)-2-C-methyl-D-erythritol + Diphosphate | cytosol | 2.7.7.60 | ECP_2729 | -
4-(cytidine 5'-diphospho)-2-C-methyl-D-erythritol kinase | 4-(cytidine 5'-diphospho)-2-C-methyl-D-erythritol + ATP => 2-phospho-4-(cytidine 5'-diphospho)-2-C-methyl-D-erythritol + ADP + H+ | cytosol | 2.7.1.148 | ECP_1256 | -
2-C-methyl-D-erythritol 2,4-cyclodiphosphate synthase | 2-phospho-4-(cytidine 5'-diphospho)-2-C-methyl-D-erythritol => 2-C-methyl-D-erythritol 2,4-cyclodiphosphate + CMP | cytosol | 4.6.1.12 | ECP_2728 | -
2C-methyl-D-erythritol 2,4 cyclodiphosphate dehydratase | 2-C-methyl-D-erythritol 2,4-cyclodiphosphate + 2 Flavodoxin reduced + H+ => 2 flavodoxin semi oxidized + 1-hydroxy-2-methyl-2-(E)-butenyl 4-diphosphate + H2O | cytosol | - | (ECP_2888 and ECP_2520) or (ECP_0705 and ECP_2520) | -
1-hydroxy-2-methyl-2-(E)-butenyl 4-diphosphate reductase (dmpp) | 1-hydroxy-2-methyl-2-(E)-butenyl 4-diphosphate + H+ + NADH => Dimethylallyl diphosphate + H2O + NAD+ | cytosol | 1.17.1.2 | ECP_0027 | -
dimethylallyltranstransferase | Dimethylallyl diphosphate + Isopentenyl diphosphate => Geranyl diphosphate + Diphosphate | cytosol | 2.5.1.1 | ECP_0480 | -
geranyltranstransferase | Geranyl diphosphate + Isopentenyl diphosphate => Farnesyl diphosphate + Diphosphate | cytosol | 2.5.1.10 | ECP_0480 | -
Heme O synthase | Farnesyl diphosphate + H2O + Protoheme => Heme O + Diphosphate | cytosol | 2.5.1.- | ECP_0488 | -
Octaprenyl pyrophosphate synthase | Farnesyl diphosphate + 5 Isopentenyl diphosphate => all-trans-Octaprenyl diphosphate + 5 Diphosphate | cytosol | 2.5.1.90 | ECP_3274 | -
1,4-dihydroxy-2-naphthoate octaprenyltransferase | 1,4-Dihydroxy-2-naphthoate + H+ + all-trans-Octaprenyl diphosphate => 2-Demethylmenaquinol 8 + CO2 + Diphosphate | cytosol | 2.5.1.74 | ECP_4139 | -
S-adenosylmethione:2-demthylmenaquinole methyltransferase (menaquinone 8) | 2-Demethylmenaquinol 8 + S-Adenosyl-L-methionine => S-Adenosyl-L-homocysteine + H+ + Menaquinol 8 | cytosol | 2.1.1.163 | ECP_4048 | -
Hydroxybenzoate octaprenyltransferase | 4-Hydroxybenzoate + all-trans-Octaprenyl diphosphate => 3-Octaprenyl-4-hydroxybenzoate + Diphosphate | cytosol | 2.5.1.39 | ECP_4257 | -
Octaprenyl-hydroxybenzoate decarboxylase | 3-Octaprenyl-4-hydroxybenzoate + H+ => 2-Octaprenylphenol + CO2 | cytosol | 4.1.1.98 | ECP_4056 and ECP_2350 | -
2-Octaprenylphenol hydroxylase | 2-Octaprenylphenol + 0.5 O2 => 2-Octaprenyl-6-hydroxyphenol | cytosol | - | ECP_4050 | -
2-octaprenyl-6-hydroxyphenol methylase | 2-Octaprenyl-6-hydroxyphenol + S-Adenosyl-L-methionine => 2-Octaprenyl-6-methoxyphenol + S-Adenosyl-L-homocysteine + H+ | cytosol | 2.1.1.222 | ECP_2275 | -
2-octaprenyl-6-methoxyphenol hydroxylase | 2-Octaprenyl-6-methoxyphenol + 0.5 O2 => 2-Octaprenyl-6-methoxy-1,4-benzoquinol | cytosol | - | ECP_2900 | -
2-Octaprenyl-6-methoxy-benzoquinol methylase | 2-Octaprenyl-6-methoxy-1,4-benzoquinol + S-Adenosyl-L-methionine => 2-Octaprenyl-3-methyl-6-methoxy- 1,4-benzoquinol + S-Adenosyl-L-homocysteine + H+ | cytosol | 2.1.1.201 | ECP_4048 | -
2-Octaprenyl-3-methyl-6-methoxy-1,4-benzoquinol hydroxylase | 2-Octaprenyl-3-methyl-6-methoxy- 1,4-benzoquinol + 0.5 O2 => 2-Octaprenyl-3-methyl-5-hydroxy-6-methoxy-1,4-benzoquinol | cytosol | - | ECP_0685 | -
3-Dimethylubiquinonol 3-methyltransferase | 2-Octaprenyl-3-methyl-5-hydroxy-6-methoxy-1,4-benzoquinol + S-Adenosyl-L-methionine => S-Adenosyl-L-homocysteine + H+ + Ubiquinol-8 | cytosol | 2.1.1.64 | ECP_2275 | -
2-Octaprenyl-3-methyl-6-methoxy-1,4-benzoquinol hydroxylase (anaerobic) | 2-Octaprenyl-3-methyl-6-methoxy- 1,4-benzoquinol + 2 ATP + 3 H2O + NAD+ => 2-Octaprenyl-3-methyl-5-hydroxy-6-methoxy-1,4-benzoquinol + 2 ADP + 3 H+ + NADH + 2 Phosphate | cytosol | - | - | -
2-octaprenyl-6-methoxyphenol hydroxylase (anaerobic) | 2-Octaprenyl-6-methoxyphenol + 2 ATP + 3 H2O + NAD+ => 2-Octaprenyl-6-methoxy-1,4-benzoquinol + 2 ADP + 3 H+ + NADH + 2 Phosphate | cytosol | - | - | -
2-Octaprenylphenol hydroxylase (anaerobic) | 2-Octaprenylphenol + 2 ATP + 3 H2O + NAD+ => 2-Octaprenyl-6-hydroxyphenol + 2 ADP + 3 H+ + NADH + 2 Phosphate | cytosol | - | - | -
Undecaprenyl diphosphate synthase | Farnesyl diphosphate + 8 Isopentenyl diphosphate => 8 Diphosphate + Undecaprenyl diphosphate | cytosol | 2.5.1, 2.5.1.31, 2.5.1. | ECP_0182 | -
isopentenyl-diphosphate D-isomerase | Isopentenyl diphosphate <=> Dimethylallyl diphosphate | cytosol | 5.3.3.2 | ECP_2882 | -
1-hydroxy-2-methyl-2-(E)-butenyl 4-diphosphate reductase (ipdp) | 1-hydroxy-2-methyl-2-(E)-butenyl 4-diphosphate + H+ + NADH => H2O + Isopentenyl diphosphate + NAD+ | cytosol | 1.17.1.2 | ECP_0027 | -
2C methyl D erythritol 2 4 cyclodiphosphate dehydratase | 2-C-methyl-D-erythritol 2,4-cyclodiphosphate + NADH => 1-hydroxy-2-methyl-2-(E)-butenyl 4-diphosphate + H2O + NAD+ | cytosol | - | ECP_2520 | -
Pyridoxine 5'-phosphate synthase | 1-deoxy-D-xylulose 5-phosphate + NAD+ + O-Phospho-4-hydroxy-L-threonine => CO2 + 2 H2O + H+ + NADH + Pyridoxine 5'-phosphate + Phosphate | cytosol | - | ECP_0054 and ECP_2566 | -
pyridoxine 5'-phosphate oxidase (anaerboic | NAD+ + Pyridoxine 5'-phosphate => H+ + NADH + Pyridoxal 5'-phosphate | cytosol | - | - | -
D-alanine transaminase | D-Alanine + Pyridoxal 5'-phosphate => Pyridoxamine 5'-phosphate + Pyruvate | cytosol | - | ECP_2552 or ECP_0885 | -
hypothetical enyme | H2O + Pyridoxamine 5'-phosphate => Phosphate + Pyridoxamine | cytosol | 3.1.3.74 | - | -
pyridoxamine kinase | ATP + Pyridoxamine => ADP + H+ + Pyridoxamine 5'-phosphate | cytosol | 2.7.1.35 | ECP_2442 | -
pyridoxamine 5'-phosphate oxidase | H2O + O2 + Pyridoxamine 5'-phosphate => Hydrogen peroxide + Ammonium + Pyridoxal 5'-phosphate | cytosol | 1.4.3.5 | ECP_1584 | -
alanine transaminase | L-Alanine + Pyridoxal 5'-phosphate => Pyridoxamine 5'-phosphate + Pyruvate | cytosol | - | ECP_0885 or ECP_2552 | -
Pyridoxal 5-phosphate phosphatase | H2O + Pyridoxal 5'-phosphate => Phosphate + Pyridoxal | cytosol | 3.1.3.74 | ECP_0507 or ECP_4020 or ECP_0778 | -
pyridoxal kinase | ATP + Pyridoxal => ADP + H+ + Pyridoxal 5'-phosphate | cytosol | 2.7.1.35 | ECP_1581 or ECP_2442 | -
pyridoxine 5'-phosphate oxidase | O2 + Pyridoxine 5'-phosphate => Hydrogen peroxide + Pyridoxal 5'-phosphate | cytosol | 1.4.3.5 | ECP_1584 | -
Pyridoxine 5-phosphate phosphatase | H2O + Pyridoxine 5'-phosphate => Phosphate + Pyridoxine | cytosol | 3.1.3.74 | ECP_0778 | -
pyridoxine kinase | ATP + Pyridoxine => ADP + H+ + Pyridoxine 5'-phosphate | cytosol | 2.7.1.35 | ECP_2442 | -
thiazole phosphate synthesis | ATP + dehydroglycine + 1-deoxy-D-xylulose 5-phosphate + H+ + IscS with bound sulfur + NADPH => 4-Methyl-5-(2-phosphoethyl)-thiazole + AMP + CO2 + 2 H2O + IscS sulfur acceptor protein + NADP+ + Diphosphate | cytosol | - | ECP_2535 and ECP_4205 and ECP_4202 and thiI and ECP_4204 | -
thiamine-phosphate diphosphorylase | 2-Methyl-4-amino-5-hydroxymethylpyrimidine diphosphate + 4-Methyl-5-(2-phosphoethyl)-thiazole + H+ => Diphosphate + Thiamin monophosphate | cytosol | 2.5.1.3 | ECP_4206 | -
thiamine-phosphate kinase | ATP + Thiamin monophosphate => ADP + Thiamine diphosphate | cytosol | 2.7.4.16 | ECP_0476 | -
thiamin pyrophosphatase | H2O + Thiamine diphosphate => H+ + Phosphate + Thiamin monophosphate | cytosol | 3.6.1, 3.6.1.-, 3.6.1.15 | ECP_1129 | -
ThDP adenylyl transferase | ADP + H+ + Thiamine diphosphate => adenosine thiamine triphosphate + Phosphate | cytosol | 2.7.7 | - | -
ISC Cysteine desulfuration | L-Cysteine + IscS sulfur acceptor protein => L-Alanine + IscS with bound sulfur | cytosol | - | ECP_2535 | -
8-amino-7-oxononanoate synthase | L-Alanine + Pimeloyl-[acyl-carrier protein] => 8-Amino-7-oxononanoate + acyl carrier protein + CO2 | cytosol | 2.3.1.47 | ECP_0790 | -
adenosylmethionine-8-amino-7-oxononanoate transaminase | 8-Amino-7-oxononanoate + S-Adenosyl-L-methionine <=> S-Adenosyl-4-methylthio-2-oxobutanoate + 7,8-Diaminononanoate | cytosol | 2.6.1.62 | ECP_0788 | -
dethiobiotin synthase | ATP + CO2 + 7,8-Diaminononanoate => ADP + Dethiobiotin + 3 H+ + Phosphate | cytosol | 6.3.3.3 | ECP_0792 | -
Biotin synthase | [2Fe-2S] iron-sulfur cluster + S-Adenosyl-L-methionine + Dethiobiotin => [2Fe-1S] desulfurated iron-sulfur cluster + Biotin + 5'-Deoxyadenosine + H+ + L-Methionine | cytosol | - | ECP_0789 | -
ISC [2Fe-2S] regeneration | [2Fe-1S] desulfurated iron-sulfur cluster + IscS with bound sulfur + IscU scaffold protein => 4 H+ + IscS sulfur acceptor protein + IscU with bound [2Fe-2S] cluster | cytosol | - | ECP_2535 and ECP_2534 | -
ISC [2Fe-2S] Synthesis II | FADH2 + 2 Fe2+ + 2 IscS with bound sulfur + IscU with bound [2Fe-2S] cluster => FAD + 6 H+ + 2 IscS sulfur acceptor protein + IscU with two bound [2Fe-2S] clusters | cytosol | - | ECP_4000 and ECP_2535 and ECP_2534 | -
ISC [4Fe-4S] Reduction | FADH2 + 2 H+ + IscU with two bound [2Fe-2S] clusters => FAD + IscU with bound [4Fe-4S] cluster | cytosol | - | ECP_2534 | -
ISC [4Fe-4S] Transfer | 4 H+ + IscU with bound [4Fe-4S] cluster => [4Fe-4S] iron-sulfur cluster + IscU scaffold protein | cytosol | - | ECP_2533 and ECP_2534 | -
iron-sulfur cluster damage (peroxide, spontaneous) | 2 [4Fe-4S] iron-sulfur cluster + Hydrogen peroxide + 2 H+ => 2 [3Fe-4S] damaged iron-sulfur cluster + 2 Fe3+ + 2 H2O | cytosol | - | none (spontaneous) | -
iron-sulfur cluster repair | [3Fe-4S] damaged iron-sulfur cluster + Fe2+ => [4Fe-4S] iron-sulfur cluster | cytosol | - | ECP_4463 | -
iron-sulfur cluster damage (nitrous oxide, spontaneous) | 2 [4Fe-4S] iron-sulfur cluster + 2 H+ + 2 Nitric oxide => 2 [3Fe-4S] damaged iron-sulfur cluster + 2 Fe3+ + H2O + Nitrous oxide | cytosol | - | none (spontaneous) | -
Fe(III) reduction | FADH2 + 2 Fe3+ => FAD + 2 Fe2+ + 2 H+ | cytosol | - | ECP_4057 | -
Ferrochelatase | Fe2+ + Protoporphyrin => 2 H+ + Protoheme | cytosol | 4.99.1.1 | ECP_0536 | -
ISC [2Fe-2S] Synthesis | FADH2 + 2 Fe2+ + 2 IscS with bound sulfur + IscU scaffold protein => FAD + 6 H+ + 2 IscS sulfur acceptor protein + IscU with bound [2Fe-2S] cluster | cytosol | - | ECP_4000 and ECP_2535 and ECP_2534 | -
ISC [2Fe-2S] Transfer | 4 H+ + IscU with bound [2Fe-2S] cluster => [2Fe-2S] iron-sulfur cluster + IscU scaffold protein | cytosol | - | ECP_2533 and ECP_2534 | -
SUF [2Fe-2S] Synthesis | ATP + FADH2 + 2 Fe2+ + H2O + SufBCD scaffold complex + 2 SufSE with bound sulfur => ADP + FAD + 7 H+ + Phosphate + SufBCD with bound [2Fe-2S] cluster + 2 SufSE sulfur acceptor complex | cytosol | - | ECP_4000 and ECP_1630 and ECP_1629 and ECP_1628 and ECP_1626 and ECP_1627 | -
SUF [2Fe-2S] Synthesis II | ATP + FADH2 + 2 Fe2+ + H2O + SufBCD with bound [2Fe-2S] cluster + 2 SufSE with bound sulfur => ADP + FAD + 7 H+ + Phosphate + SufBCD with two bound [2Fe-2S] clusters + 2 SufSE sulfur acceptor complex | cytosol | - | ECP_4000 and ECP_1630 and ECP_1629 and ECP_1628 and ECP_1626 and ECP_1627 | -
SUF [4Fe-4S] Reduction | FADH2 + 2 H+ + SufBCD with two bound [2Fe-2S] clusters => FAD + SufBCD with bound [4Fe-4S] cluster | cytosol | - | ECP_1630 and ECP_1629 and ECP_1628 | -
SUF [4Fe-4S] Transfer | 4 H+ + SufBCD with bound [4Fe-4S] cluster => [4Fe-4S] iron-sulfur cluster + SufBCD scaffold complex | cytosol | - | ECP_1631 and ECP_1630 and ECP_1629 and ECP_1628 | -
Lipoate synthase | [4Fe-4S] iron-sulfur cluster + 2 S-Adenosyl-L-methionine + H+ + NAD+ + octanoate (protein bound) => [2Fe-2S] iron-sulfur cluster + 2 5'-Deoxyadenosine + 2 Fe2+ + lipoate (protein bound) + 2 L-Methionine + NADH | cytosol | - | ECP_0658 | -
5'-deoxyadenosine nuclosidase | 5'-Deoxyadenosine + H2O => 5'-deoxyribose + Adenine | cytosol | - | ECP_0169 | -
sirohydrochlorin ferrochelatase | Fe2+ + sirohydrochlorin => 3 H+ + Siroheme | cytosol | 4.99.1.4 | ECP_3459 | -
SUF [2Fe-2S] regeneration | [2Fe-1S] desulfurated iron-sulfur cluster + ATP + H2O + SufBCD scaffold complex + SufSE with bound sulfur => ADP + 5 H+ + Phosphate + SufBCD with bound [2Fe-2S] cluster + SufSE sulfur acceptor complex | cytosol | - | ECP_1630 and ECP_1629 and ECP_1628 and ECP_1626 and ECP_1627 | -
SUF [2Fe-2S] Transfer | 4 H+ + SufBCD with bound [2Fe-2S] cluster => [2Fe-2S] iron-sulfur cluster + SufBCD scaffold complex | cytosol | - | ECP_1631 and ECP_1630 and ECP_1629 and ECP_1628 | -
SUF Cysteine desulfuration | L-Cysteine + SufSE sulfur acceptor complex => L-Alanine + SufSE with bound sulfur | cytosol | - | ECP_1626 and ECP_1627 | -
MoaD sulfuration (nadh, assumed) | IscS with bound sulfur + MoaD Protein with bound AMP + NADH => AMP + IscS sulfur acceptor protein + MoaD Protein with thiocarboxylate + NAD+ | cytosol | - | ECP_2535 and ECP_0798 | -
molybdopterin synthase | cyclic pyranopterin monophosphate + Cu2+ + 2 MoaD Protein with thiocarboxylate => 5 H+ + 2 MoaD Protein with carboxylate + molybdopterin | cytosol | - | ECP_0798 and ECP_0799 | -
molybdopterin synthase sulfurylase | ATP + H+ + MoaD Protein with carboxylate => MoaD Protein with bound AMP + Diphosphate | cytosol | - | ECP_0839 | -
molybdopterin adenylyltransferase | ATP + H+ + molybdopterin => adenylated molybdopterin + Diphosphate | cytosol | 2.7.7.75 | ECP_0010 | -
bis-molybdenum cofactor synthase | molybdenum cofactor + adenylated molybdopterin => AMP + bis-molybdenum cofactor + Cu2+ | cytosol | - | ECP_0840 | -
bis-molybdopterin guanine dinucleotide synthase (single GDP) | bis-molybdenum cofactor + GTP + H+ => bis-molybdopterin mono-guanine dinucleotide + Diphosphate | cytosol | - | ECP_4067 or (ECP_4067 and ECP_4066) | -
bis-molybdopterin guanine dinucleotide synthase | bis-molybdopterin mono-guanine dinucleotide + GTP + H+ => bis-molybdopterin guanine dinucleotide + Diphosphate | cytosol | - | ECP_4067 or (ECP_4067 and ECP_4066) | -
tungsten bispterin cofactor synthase | adenylated molybdopterin + tungsten binding cofactor => AMP + tungsten bispterin cofactor + Cu2+ | cytosol | - | ECP_0840 | -
tungsten bispterin guanine dinucleotide synthase (single GDP) | tungsten bispterin cofactor + GTP + H+ => tungsten bispterin cofactor mono-guanine dinucleotide + Diphosphate | cytosol | - | ECP_4067 or (ECP_4067 and ECP_4066) | -
tungsten bispterin guanine dinucleotide synthase | tungsten bispterin cofactor mono-guanine dinucleotide + GTP + H+ => tungsten bispterin cofactor guanine dinucleotide + Diphosphate | cytosol | - | ECP_4067 or (ECP_4067 and ECP_4066) | -
molybdenum cofactor synthase | 2 H+ + Molybdate + adenylated molybdopterin => AMP + Cu2+ + H2O + molybdenum cofactor | cytosol | - | ECP_0840 | -
molybdopterin cytidine dinucleotide synthase | CTP + H+ + molybdenum cofactor => molybdopterin cytosine dinucleotide + Diphosphate | cytosol | - | ECP_2871 | -
molybdopterin guanine dinucleotide synthase | GTP + H+ + molybdenum cofactor => molybdopterin guanine dinucleotide + Diphosphate | cytosol | - | ECP_4067 or (ECP_4067 and ECP_4066) | -
tungsten pterin cofactor synthase | 2 H+ + adenylated molybdopterin + tungstate => AMP + Cu2+ + H2O + tungsten binding cofactor | cytosol | - | ECP_0840 | -
thiazole phosphate synthesis | ATP + L-Cysteine + 1-deoxy-D-xylulose 5-phosphate + L-Tyrosine => 4-Hydroxy-benzyl-alcohol + 4-Methyl-5-(2-phosphoethyl)-thiazole + L-Alanine + AMP + CO2 + H2O + H+ + Diphosphate | cytosol | - | ECP_2535 and ECP_4205 and (ECP_4202 and ECP_4203) and thiI and ECP_4204 | -
gamma-glutamylcysteine synthetase | ATP + L-Cysteine + L-Glutamate => ADP + gamma-L-Glutamyl-L-cysteine + H+ + Phosphate | cytosol | 6.3.2.2 | ECP_2653 | -
glutathione synthetase | ATP + gamma-L-Glutamyl-L-cysteine + Glycine => ADP + Reduced glutathione + H+ + Phosphate | cytosol | 6.3.2.3 | ECP_2941 | -
formaldehyde glutathione ligase (spontaneous) | Formaldehyde + Reduced glutathione <=> hydroxymethylglutathione | cytosol | 4.4.1.22 | none (spontaneous) | -
formaldehyde dehydrogenase | hydroxymethylglutathione + NAD+ <=> S-Formylglutathione + H+ + NADH | cytosol | 1.1.1, 1.1.1.284 | ECP_0421 | -
S-Formylglutathione hydralase | S-Formylglutathione + H2O => Formate + Reduced glutathione + H+ | cytosol | 3.1.2.12 | ECP_2194 or ECP_0420 | -
glutathione oxidoreductase | Oxidized glutathione + H+ + NADPH <=> 2 Reduced glutathione + NADP+ | cytosol | 1.8.1.7 | ECP_3590 | -
Glutamyl-tRNA synthetase | ATP + L-Glutamate + tRNA (Glu) => AMP + L-Glutamyl-tRNA(Glu) + Diphosphate | cytosol | 6.1.1, 6.1.1.17, 6.1.1.24 | ECP_2422 | -
glutamyl-tRNA reductase | L-Glutamyl-tRNA(Glu) + H+ + NADPH => L-Glutamate 1-semialdehyde + NADP+ + tRNA (Glu) | cytosol | 1.2.1.70 | ECP_1258 | -
glutamate-1-semialdehyde aminotransferase | L-Glutamate 1-semialdehyde <=> 5-Amino-4-oxopentanoate | cytosol | 5.4.3.8 | ECP_0164 | -
porphobilinogen synthase | 2 5-Amino-4-oxopentanoate => 2 H2O + H+ + Porphobilinogen | cytosol | 4.2.1.24 | ECP_0432 | -
hydroxymethylbilane synthase | H2O + 4 Porphobilinogen => Hydroxymethylbilane + 4 Ammonium | cytosol | 2.5.1.61, 4.3.1.8 | ECP_3997 | -
uroporphyrinogen-III synthase | Hydroxymethylbilane => H2O + Uroporphyrinogen III | cytosol | 4.2.1.75 | ECP_3996 | -
uroporphyrinogen methyltransferase | 2 S-Adenosyl-L-methionine + Uroporphyrinogen III => 2 S-Adenosyl-L-homocysteine + dihydrosirohydrochlorin + H+ | cytosol | 2.1.1.107 | ECP_3995 or ECP_3459 | -
sirohydrochlorin dehydrogenase (NAD) | dihydrosirohydrochlorin + NAD+ => H+ + NADH + sirohydrochlorin | cytosol | 1.3.1.76 | ECP_3459 | -
Sirohydrochlorin cobaltochelatase | Co2+ + dihydrosirohydrochlorin => Cobalt-precorrin-2 + 2 H+ | cytosol | 4.99.1.3 | ECP_3459 | -
uroporphyrinogen decarboxylase (uroporphyrinogen III) | 4 H+ + Uroporphyrinogen III => 4 CO2 + Coproporphyrinogen III | cytosol | 4.1.1.37 | ECP_4210 | -
coproporphyrinogen oxidase (O2 required) | Coproporphyrinogen III + 2 H+ + O2 => 2 CO2 + 2 H2O + Protoporphyrinogen IX | cytosol | 1.3.3.3 | ECP_2457 | -
protoporphyrinogen oxidase (aerobic) | 1.5 O2 + Protoporphyrinogen IX => 3 H2O + Protoporphyrin | cytosol | 1.3.3.4 | ECP_4063 | -
protoporphyrinogen oxidase (anaerobic) | 3 Fumarate + Protoporphyrinogen IX => Protoporphyrin + 3 Succinate | cytosol | 1.3.3.4 | ECP_4063 | -
Oxygen Independent coproporphyrinogen-III oxidase | 2 S-Adenosyl-L-methionine + Coproporphyrinogen III => 2 CO2 + 2 5'-Deoxyadenosine + 2 L-Methionine + Protoporphyrinogen IX | cytosol | 1.3.98.3, 1.3.99.22 | ECP_4077 | -
O-Phospho-4-hydroxy-L-threonine:2-oxoglutarate aminotransferase | L-Glutamate + 2-Oxo-3-hydroxy-4-phosphobutanoate <=> 2-Oxoglutarate + O-Phospho-4-hydroxy-L-threonine | cytosol | 2.6.1.52 | ECP_0918 | -
2-succinyl-5-enolpyruvyl-6-hydroxy-3-cyclohexene-1-carboxylate synthase | 2-Oxoglutarate + H+ + Isochorismate => 2-succinyl-5-enolpyruvyl-6-hydroxy-3-cyclohexene-1-carboxylate + CO2 | cytosol | 2.2.1.9 | ECP_2308 | -
2-succinyl-6-hydroxy-2,4-cyclohexadiene 1-carboxylate synthase | 2-succinyl-5-enolpyruvyl-6-hydroxy-3-cyclohexene-1-carboxylate => 2-Succinyl-6-hydroxy-2,4-cyclohexadiene-1-carboxylate + Pyruvate | cytosol | 4.2.99.20 | ECP_2307 | -
O-succinylbenzoate-CoA synthase | 2-Succinyl-6-hydroxy-2,4-cyclohexadiene-1-carboxylate => H2O + o-Succinylbenzoate | cytosol | 4.2.1.113 | ECP_2305 | -
o-succinylbenzoate-CoA ligase | ATP + CoA + o-Succinylbenzoate => AMP + Diphosphate + O-Succinylbenzoyl-CoA | cytosol | 6.2.1.26 | ECP_2304 | -
1,4-dihydroxy-2-napthoyl-CoA synthase | H+ + O-Succinylbenzoyl-CoA => 1,4-dihydroxy-2-napthoyl-CoA + H2O | cytosol | - | ECP_2306 | -
1,4-dihydroxy-2-napthoyl-CoA thioesterase | 1,4-dihydroxy-2-napthoyl-CoA + H2O => CoA + 1,4-Dihydroxy-2-naphthoate + H+ | cytosol | - | ECP_0747 | -
naphthoate synthase | O-Succinylbenzoyl-CoA => CoA + 1,4-Dihydroxy-2-naphthoate | cytosol | 4.1.3.36 | ECP_2306 | -
4-Hydroxy-L-threonine synthase | H2O + O-Phospho-4-hydroxy-L-threonine => 4-Hydroxy-L-threonine + Phosphate | cytosol | 4.2.3, 4.2.3.1 | ECP_0004 | -
4-Hydroxy-L-threonine kinase | 4-Hydroxy-L-threonine + ATP => ADP + H+ + O-Phospho-4-hydroxy-L-threonine | cytosol | 2.7.1 | ECP_0003 | -
4-amino-2-methyl-5-phosphomethylpyrimidine synthetase | 5-amino-1-(5-phospho-D-ribosyl)imidazole + H2O + NAD+ => 4-Amino-2-methyl-5-phosphomethylpyrimidine + 2 Formate + 3 H+ + NADH | cytosol | - | ECP_4207 | -
phosphomethylpyrimidine kinase | 4-Amino-2-methyl-5-phosphomethylpyrimidine + ATP => 2-Methyl-4-amino-5-hydroxymethylpyrimidine diphosphate + ADP | cytosol | 2.7.4.7 | ECP_2141 | -
2-Methyl-4-amino-5-hydroxymethylpyrimidine diphosphatase | 2-Methyl-4-amino-5-hydroxymethylpyrimidine diphosphate + H2O => 4-Amino-2-methyl-5-phosphomethylpyrimidine + H+ + Phosphate | cytosol | - | ECP_0507 or ECP_1129 | -
aspartate 1-decarboxylase | L-Aspartate + H+ => beta-Alanine + CO2 | cytosol | 4.1.1.11, 4.1.1.15 | ECP_0139 | -
pantothenate synthase | beta-Alanine + ATP + (R)-Pantoate => AMP + H+ + (R)-Pantothenate + Diphosphate | cytosol | 6.3.2.1 | ECP_0142 | -
pantothenate kinase | ATP + (R)-Pantothenate => D-4'-Phosphopantothenate + ADP + H+ | cytosol | 2.7.1.33 | ECP_4188 | -
phosphopantothenate-cysteine ligase | D-4'-Phosphopantothenate + CTP + L-Cysteine => N-((R)-4-Phosphopantothenoyl)-L-cysteine + CMP + H+ + Diphosphate | cytosol | 6.3.2.5 | ECP_3737 | -
phosphopantothenoylcysteine decarboxylase | N-((R)-4-Phosphopantothenoyl)-L-cysteine + H+ => CO2 + Pantetheine 4'-phosphate | cytosol | 4.1.1.36 | ECP_3737 | -
pantetheine-phosphate adenylyltransferase | ATP + H+ + Pantetheine 4'-phosphate => Dephospho-CoA + Diphosphate | cytosol | 2.7.7.3 | ECP_3732 | -
dephospho-CoA kinase | ATP + Dephospho-CoA => ADP + CoA + H+ | cytosol | 2.7.1.24 | ECP_0104 | -
triphosphoribosyl-dephospho-CoA synthase | ATP + Dephospho-CoA => 2'-(5''-triphosphoribosyl)-3'-dephospho-CoA + Adenine | cytosol | 2.4.2.52 | ECP_0644 | -
L-aspartate oxidase | L-Aspartate + Ubiquinone-8 => H+ + Iminoaspartate + Ubiquinol-8 | cytosol | - | ECP_2576 | -
quinolinate synthase | Dihydroxyacetone phosphate + Iminoaspartate => 2 H2O + Phosphate + Quinolinate | cytosol | 2.5.1.72 | ECP_0761 | -
nicotinate-nucleotide diphosphorylase (carboxylating) | 2 H+ + 5-Phospho-alpha-D-ribose 1-diphosphate + Quinolinate => CO2 + Nicotinate D-ribonucleotide + Diphosphate | cytosol | 2.4.2.19 | ECP_0109 | -
Nicotinate-nucleotide dimethylbenzimidazole phosphoribosyltransferase | 5,6-Dimethylbenzimidazole + Nicotinate D-ribonucleotide => N1-(5-Phospho-alpha-D-ribosyl)-5,6-dimethylbenzimidazole + H+ + Nicotinate | cytosol | 2.4.2.21 | ECP_1989 | -
alpha-ribazole 5-phosphate phosphatase | N1-(5-Phospho-alpha-D-ribosyl)-5,6-dimethylbenzimidazole + H2O => Phosphate + N1-(alpha-D-ribosyl)-5,6-dimethylbenzimidazole | cytosol | 3.1.3.73 | ECP_0668 | -
Adenosylcobalamin 5'-phosphate synthase | Adenosine-GDP-cobinamide + N1-(alpha-D-ribosyl)-5,6-dimethylbenzimidazole => Adenosylcobalamin + GMP + H+ | cytosol | 2.7.8.26 | ECP_1990 | -
cob(I)alamin adenosyltransferase | ATP + Cob(I)alamin + H+ <=> Adenosylcobalamin + Inorganic triphosphate | cytosol | 2.5.1.17 | ECP_1319 | -
Cobinamide adenyltransferase | ATP + Cobinamide + H+ <=> Adenosyl cobinamide + Inorganic triphosphate | cytosol | 2.5.1.17 | ECP_1319 | -
Adenosyl cobinamide kinase | Adenosyl cobinamide + ATP => Adenosyl cobinamide phosphate + ADP + H+ | cytosol | 2.7.1.156 | ECP_1991 | -
Adenosyl cobinamide phosphate guanyltransferase | Adenosyl cobinamide phosphate + GTP + H+ => Adenosine-GDP-cobinamide + Diphosphate | cytosol | 2.7.7.62 | ECP_1991 | -
Adenosylcobalamin phosphate synthase | N1-(5-Phospho-alpha-D-ribosyl)-5,6-dimethylbenzimidazole + Adenosine-GDP-cobinamide => Adenosylcobalamin-phosphate + GMP + H+ | cytosol | - | ECP_1990 | -
Adenosylcobalamin phosphate phosphatase | Adenosylcobalamin-phosphate [cytosol] + H2O [periplasm] => Adenosylcobalamin [cytosol] + Phosphate [periplasm] | several | - | ECP_0668 | -
nicotinic acid mononucleotide pyrophosphorylase | ATP + H2O + Nicotinate + 5-Phospho-alpha-D-ribose 1-diphosphate => ADP + Nicotinate D-ribonucleotide + Phosphate + Diphosphate | cytosol | 6.3.4.21 | pncB | -
L-aspartate oxidase | L-Aspartate + Fumarate => H+ + Iminoaspartate + Succinate | cytosol | 1.5.99 | ECP_2576 | -
L-aspartate oxidase | L-Aspartate + O2 => Hydrogen peroxide + H+ + Iminoaspartate | cytosol | 1.4.3.16 | ECP_2576 | -
Chorismate pyruvate lyase | chorismate => 4-Hydroxybenzoate + Pyruvate | cytosol | 4.1.3.40 | ECP_4256 | -
cyclic pyranopterin monophosphate synthase | GTP + H2O => cyclic pyranopterin monophosphate + Diphosphate | cytosol | 4.1.99.18 | ECP_0795 and ECP_0797 | -
3,4-Dihydroxy-2-butanone-4-phosphate synthase | D-Ribulose 5-phosphate => 3,4-dihydroxy-2-butanone 4-phosphate + Formate + H+ | cytosol | 4.1.99.12 | ECP_3136 | -
riboflavin synthase | 4-(1-D-Ribitylamino)-5-aminouracil + 3,4-dihydroxy-2-butanone 4-phosphate => 6,7-Dimethyl-8-(1-D-ribityl)lumazine + 2 H2O + Phosphate | cytosol | 2.5.1.78, 2.5.1.9 | ECP_1609 | -
riboflavin synthase | 2 6,7-Dimethyl-8-(1-D-ribityl)lumazine => 4-(1-D-Ribitylamino)-5-aminouracil + Riboflavin | cytosol | 2.5.1.9 | ECP_0474 | -
flavin reductase | H+ + NADPH + Riboflavin => NADP+ + Reduced riboflavin | cytosol | 1.5.1.30, 1.5.1.41 | ECP_4057 or (ECP_2737 and ECP_2738) | -
flavin reductase (NAD) | H+ + NADH + Riboflavin => NAD+ + Reduced riboflavin | cytosol | 1.5.1.36, 1.5.1.41 | ECP_4057 | -
riboflavin kinase | ATP + Riboflavin => ADP + FMN + H+ | cytosol | 2.7.1.26 | ECP_0023 | -
FMN adenylyltransferase | ATP + FMN + H+ => FAD + Diphosphate | cytosol | 2.7.7.2 | ECP_0023 | -
FMN reductase | FMN + H+ + NADH => Reduced FMN + NAD+ | cytosol | 1.5.1.-, 1.5.1.36, 1.5.1.39 | ECP_0949 or ECP_4057 | -
FMN reductase | FMN + H+ + NADPH => Reduced FMN + NADP+ | cytosol | 1.5.1.-, 1.5.1.38, 1.5.1.39 | ECP_4057 or ECP_0949 or (ECP_2737 and ECP_2738) | -
2,3-dihydroxybenzoylserine hydrolase | 2,3-dihydroxybenzoylserine + H2O => 2,3-Dihydroxybenzoate + L-Serine | cytosol | - | - | -
2,3-dihydro-2,3-dihydroxybenzoate dehydrogenase | 2,3-Dihydro-2,3-dihydroxybenzoate + NAD+ <=> 2,3-Dihydroxybenzoate + H+ + NADH | cytosol | 1.3.1.28 | ECP_0628 | -
2,3-dihydroxybenzoate adenylate synthase | 2,3-Dihydroxybenzoate + ATP + H+ => (2,3-Dihydroxybenzoyl)adenylate + Diphosphate | cytosol | 2.7.7.58 | ECP_0626 | -
enterochelin synthase | 3 (2,3-Dihydroxybenzoyl)adenylate + 3 L-seryl-AMP => 6 AMP + Enterochelin + 9 H+ | cytosol | - | ECP_0614 | -
(L-seryl)adenylate synthase | ATP + H+ + L-Serine <=> Diphosphate + L-seryl-AMP | cytosol | - | ECP_0618 | -
1-Deoxy-D-xylulose kinase | ATP + 1-deoxy-D-xylulose => ADP + 1-deoxy-D-xylulose 5-phosphate + H+ | cytosol | 2.7.1 | ECP_3667 | -
Erythrose 4-phosphate dehydrogenase | D-Erythrose 4-phosphate + H2O + NAD+ <=> 4-Phospho-D-erythronate + 2 H+ + NADH | cytosol | 1.2.1.72 | ECP_2916 or ECP_1727 | -
Erythronate 4-phosphate (4per) dehydrogenase | 4-Phospho-D-erythronate + NAD+ <=> H+ + NADH + 2-Oxo-3-hydroxy-4-phosphobutanoate | cytosol | 1.1.1.290 | ECP_2359 | -
FAD reductase | FAD + H+ + NADH => FADH2 + NAD+ | cytosol | 1.5.1.36, 1.5.1.37, 1.5.1.45 | ECP_4057 | -
FAD reductase | FAD + H+ + NADPH => FADH2 + NADP+ | cytosol | 1.5.1.30, 1.5.1.45 | ECP_2737 and ECP_2738 | -
GDP diphosphokinase | ATP + GDP => AMP + H+ + Guanosine 3',5'-bis(diphosphate) | cytosol | 2.7.6.5 | ECP_2765 or ECP_3748 | -
guanosine-3',5'-bis(diphosphate) 3'-diphosphatase | H2O + Guanosine 3',5'-bis(diphosphate) => GDP + Diphosphate | cytosol | 3.1.7.2 | ECP_3748 | -
glutathione hydralase (periplasmic) | Reduced glutathione + H2O => Cys-Gly + L-Glutamate | periplasm | 3.4.19, 3.4.19.13 | ECP_3540 | -
GTP cyclohydrolase I | GTP + H2O => 2-Amino-4-hydroxy-6-(erythro-1,2,3-trihydroxypropyl)dihydropteridine triphosphate + Formate + H+ | cytosol | 3.5.4.16 | ECP_2193 | -
6-carboxy-5,6,7,8-tetrahydropterin synthase | 2-Amino-4-hydroxy-6-(erythro-1,2,3-trihydroxypropyl)dihydropteridine triphosphate + H2O => Acetaldehyde + 6-carboxy-5,6,7,8-tetrahydropterin + H+ + Inorganic triphosphate | cytosol | 4.1.2.50 | ECP_2739 | -
7-deaza-7-carboxyguanine synthase | 6-carboxy-5,6,7,8-tetrahydropterin + H+ => 7-deaza-7-carboxyguanine + Ammonium | cytosol | 4.3.99.3 | - | -
7-cyano-7-carbaguanine synthase | ATP + 7-deaza-7-carboxyguanine + Ammonium => ADP + H2O + H+ + Phosphate + 7-cyano-7-carbaguanine | cytosol | 6.3.4.20 | ECP_0505 | -
7-cyano-7-deazaguanine reductase | 3 H+ + 2 NADPH + 7-cyano-7-carbaguanine => 2 NADP+ + 7-aminomethyl-7-deazaguanine | cytosol | 1.7.1.13 | ECP_2776 | -
dihydroneopterin triphosphate 2'-epimerase | 2-Amino-4-hydroxy-6-(erythro-1,2,3-trihydroxypropyl)dihydropteridine triphosphate <=> dihydromonapterin-triphosphate | cytosol | 5.1.99. | ECP_2342 | -
Dihydroneopterin triphosphate pyrophosphatase | 2-Amino-4-hydroxy-6-(erythro-1,2,3-trihydroxypropyl)dihydropteridine triphosphate + H2O => Dihydroneopterin monophosphate + H+ + Diphosphate | cytosol | 3.6.1.67 | ECP_0101 or ECP_1809 | -
Dihydroneopterin monophosphate dephosphorylase | Dihydroneopterin monophosphate + H2O => Dihydroneopterin + Phosphate | cytosol | 3.6.1, 3.6.1.- | - | -
dihydroneopterin aldolase reversible | Dihydroneopterin <=> 6-hydroxymethyl dihydropterin + Glycolaldehyde | cytosol | 4.1.2.25 | ECP_3148 | -
6-hydroxymethyl-dihydropterin pyrophosphokinase | 6-hydroxymethyl dihydropterin + ATP => 6-hydroxymethyl-dihydropterin pyrophosphate + AMP + H+ | cytosol | 2.7.6.3 | ECP_0152 | -
Dihydroneopterin epimerase | Dihydroneopterin <=> Dihydromonapterin | cytosol | - | ECP_3148 | -
Dihydromonapterin reductase | Dihydromonapterin + H+ + NADPH => NADP+ + Tetrahydromonapterin | cytosol | - | ECP_1550 | -
GTP cyclohydrolase II (25drapp) | GTP + 3 H2O => 2,5-Diamino-6-(ribosylamino)-4-(3H)-pyrimidinone 5'-phosphate + Formate + 2 H+ + Diphosphate | cytosol | 3.5.4.25 | ECP_1330 | -
diaminohydroxyphosphoribosylaminopryrimidine deaminase (25drapp) | 2,5-Diamino-6-(ribosylamino)-4-(3H)-pyrimidinone 5'-phosphate + H2O + H+ => 5-Amino-6-(5'-phosphoribosylamino)uracil + Ammonium | cytosol | 3.5.4.26 | ECP_0473 | -
5-amino-6-(5-phosphoribosylamino)uracil reductase | 5-Amino-6-(5'-phosphoribosylamino)uracil + H+ + NADPH => 5-Amino-6-(5'-phosphoribitylamino)uracil + NADP+ | cytosol | 1.1.1.193 | ECP_0473 | -
pyrimidine phosphatase | 5-Amino-6-(5'-phosphoribitylamino)uracil + H2O => 4-(1-D-Ribitylamino)-5-aminouracil + Phosphate | cytosol | 3.1.3.-, 3.1.3.104 | - | -
GTP diphosphokinase | ATP + GTP => AMP + Guanosine 3'-diphosphate 5'-triphosphate + H+ | cytosol | 2.7.6.5 | ECP_2765 | -
guanosine 3'-diphosphate 5'-triphosphate 3'-diphosphatase | Guanosine 3'-diphosphate 5'-triphosphate + H2O => GTP + Diphosphate | cytosol | 3.1.7.2 | ECP_3748 | -
guanosine-5'-triphosphate,3'-diphosphate diphosphatase | Guanosine 3'-diphosphate 5'-triphosphate + H2O => H+ + Phosphate + Guanosine 3',5'-bis(diphosphate) | cytosol | 3.6.1.11, 3.6.1.40 | gpp | -
hydroxyethylthiazole kinase | 4-Methyl-5-(2-hydroxyethyl)-thiazole + ATP => 4-Methyl-5-(2-phosphoethyl)-thiazole + ADP + H+ | cytosol | 2.7.1.50 | ECP_2142 | -
hydroxymethylpyrimidine kinase (ATP) | 4-Amino-5-hydroxymethyl-2-methylpyrimidine + ATP => 4-Amino-2-methyl-5-phosphomethylpyrimidine + ADP + H+ | cytosol | 2.7.1.49 | ECP_2141 or ECP_2442 | -
isochorismate synthase | chorismate <=> Isochorismate | cytosol | 5.4.4.2 | ECP_2309 | -
isochorismatase | H2O + Isochorismate => 2,3-Dihydro-2,3-dihydroxybenzoate + Pyruvate | cytosol | 3.3.2.1 | ECP_0627 | -
Lipoate-ATP adenylate transferase | ATP + Lipoate => lipoyl-AMP + Diphosphate | cytosol | 2.7.7.63, 6.3.1.20 | ECP_4770 | -
Lipoyl-adenylate protein ligase | lipoyl-AMP => AMP + lipoate (protein bound) | cytosol | - | ECP_4770 | -
Lipoyl(octanoyl) transferase | H+ + Octanoyl-ACP (n-C8:0ACP) => acyl carrier protein + octanoate (protein bound) | cytosol | - | ECP_0660 | -
Malonyl-CoA methyltransferase | S-Adenosyl-L-methionine + Malonyl-CoA => S-Adenosyl-L-homocysteine + malonyl-CoA methyl ester | cytosol | - | ECP_0791 | -
3-Oxo-glutaryl-[ACP] methyl ester synthase | H+ + Malonyl-[acyl-carrier protein] + malonyl-CoA methyl ester => CO2 + CoA + 3-Oxo-glutaryl-[acyl-carrier protein] methyl ester | cytosol | - | ECP_1083 | -
3-Oxo-glutaryl-[ACP] methyl ester reductase | H+ + NADPH + 3-Oxo-glutaryl-[acyl-carrier protein] methyl ester => 3-Hydroxyglutaryl-[acyl-carrier protein] methyl ester + NADP+ | cytosol | - | ECP_1085 | -
3-Oxo-glutaryl-[ACP] methyl ester dehydratase | 3-Hydroxyglutaryl-[acyl-carrier protein] methyl ester => Enoylglutaryl-[acyl-carrier protein] methyl ester + H2O | cytosol | 4.2.1.59 | ECP_0188 | -
Enoylglutaryl-[ACP] methyl ester reductase | Enoylglutaryl-[acyl-carrier protein] methyl ester + H+ + NADPH => Glutaryl-[acyl-carrier protein] methyl ester + NADP+ | cytosol | 1.3.1.10 | ECP_1342 | -
3-Oxo-pimeloyl-[ACP] methyl ester synthase | Glutaryl-[acyl-carrier protein] methyl ester + H+ + Malonyl-[acyl-carrier protein] => acyl carrier protein + CO2 + 3-Oxo-pimeloyl-[acyl-carrier protein] methyl ester | cytosol | - | ECP_2362 | -
3-Oxo-pimeloyl-[ACP] methyl ester reductase | H+ + NADPH + 3-Oxo-pimeloyl-[acyl-carrier protein] methyl ester => 3-Hydroxypimeloyl-[acyl-carrier protein] methyl ester + NADP+ | cytosol | - | ECP_1085 | -
3-Oxo-pimeloyl-[ACP] methyl ester dehydratase | 3-Hydroxypimeloyl-[acyl-carrier protein] methyl ester => Enoylpimeloyl-[acyl-carrier protein] methyl ester + H2O | cytosol | 4.2.1.59 | ECP_0188 | -
Enoylpimeloyl-[ACP] methyl ester reductase | Enoylpimeloyl-[acyl-carrier protein] methyl ester + H+ + NADPH => NADP+ + Pimeloyl-[acyl-carrier protein] methyl ester | cytosol | 1.3.1.10 | ECP_1342 | -
Pimeloyl-[ACP] methyl ester esterase | H2O + Pimeloyl-[acyl-carrier protein] methyl ester => Methanol + Pimeloyl-[acyl-carrier protein] | cytosol | 3.1.1.85 | ECP_3498 | -
3-methyl-2-oxobutanoate hydroxymethyltransferase | 3-Methyl-2-oxobutanoate + H2O + 5,10-Methylenetetrahydrofolate => 2-Dehydropantoate + 5,6,7,8-Tetrahydrofolate | cytosol | 2.1.2.11 | ECP_0143 | -
2-dehydropantoate 2-reductase | 2-Dehydropantoate + H+ + NADPH => NADP+ + (R)-Pantoate | cytosol | 1.1.1.169 | ECP_0485 or ECP_3967 | -
NAD diphosphatase | H2O + NAD+ => AMP + 2 H+ + NMN | cytosol | 3.6.1.22, 3.6.1.9 | ECP_4209 or ECP_2435 | -
nicotinamide-nucleotide adenylyltransferase | ATP + H+ + NMN => NAD+ + Diphosphate | cytosol | 2.7.7.1, 2.7.7.18 | ECP_4774 or ECP_0669 | -
nicotinamide-nucleotide amidase | H2O + NMN => Ammonium + Nicotinate D-ribonucleotide | cytosol | 3.5.1.42 | - | -
NMN nucleosidase | H2O + NMN => H+ + Nicotinamide + alpha-D-Ribose 5-phosphate | cytosol | 3.2.2.14 | - | -
nicotinamidase | H2O + Nicotinamide => Nicotinate + Ammonium | cytosol | 3.5.1.19 | ECP_1716 | -
NAD kinase | ATP + NAD+ => ADP + H+ + NADP+ | cytosol | 2.7.1.23 | ECP_2615 | -
NAD nucleosidase | H2O + NAD+ => ADPribose + H+ + Nicotinamide | cytosol | 3.2.2.5, 3.2.2.6, 3.5.1.- | - | -
NADP phosphatase | H2O + NADP+ => NAD+ + Phosphate | cytosol | 3.1.3.-, 3.1.3.1, 3.1.3.2 | - | -
NAD synthase (nh3) | ATP + Deamino-NAD+ + Ammonium => AMP + H+ + NAD+ + Diphosphate | cytosol | 6.3.1.5, 6.3.5.1 | ECP_1686 | -
Octanoate non-lipoylated apo domain ligase | ATP + H+ + octanoate (n-C8:0) => AMP + octanoate (protein bound) + Diphosphate | cytosol | - | ECP_4770 | -
thiamine kinase | ATP + Thiamin => ADP + H+ + Thiamin monophosphate | cytosol | 2.7.1.89 | ECP_1098 | -
tyrosine lyase | S-Adenosyl-L-methionine + NADPH + L-Tyrosine => p-Cresol + 5'-Deoxyadenosine + dehydroglycine + H+ + L-Methionine + NADP+ | cytosol | 4.1.99.19 | ECP_4203 | -
Biotin sulfoxide reductase | d-biotin d-sulfoxide + H+ + NADH => Biotin + H2O + NAD+ | cytosol | - | ECP_3654 | -
nmn hydrolysis | H2O + NMN => Phosphate + N-Ribosylnicotinamide | extracellular space | 3.1.3.-, 3.1.3.5 | ECP_2739 | -
ribosylnicotinamide kinase | ATP + N-Ribosylnicotinamide => ADP + H+ + NMN | cytosol | 2.7.1.22 | ECP_4774 | -
Biotin sulfoxide reductase | d-biotin d-sulfoxide + H+ + NADPH => Biotin + H2O + NADP+ | cytosol | 1.-.-.- | ECP_3654 | -
S-adenosylmethione:2-demethylmenaquinone methyltransferase | 2-Demethylmenaquinone 8 + S-Adenosyl-L-methionine => S-Adenosyl-L-homocysteine + H+ + Menaquinone 8 | cytosol | - | ECP_4048 | -
L-aspartate oxidase | L-Aspartate + Menaquinone 8 => H+ + Iminoaspartate + Menaquinol 8 | cytosol | - | ECP_2576 | -

Subsystem: Cofactor and Prosthetic Group Biosynthesis